121114_Recon2betaRecon (opencobra/cobratoolbox): Purine synthesis
Organism: Homo sapiens
13 reactions and 8 genes.

1. glutamine phosphoribosyldiphosphate amidotransferase (GLUPRT), EC 2.4.2.14
   H2O + 5-Phospho-alpha-D-ribose 1-diphosphate + L-glutamine => L-glutamate(1-) + Diphosphate + 5-Phospho-beta-D-ribosylamine  (cytosol)
   Genes: PPAT
   Evidence: PMID 8106516, 8380692, 9108165

2. phosphoribosylglycinamide synthase (PRAGSr), EC 6.3.4.13
   ATP(4-) + Glycine + 5-Phospho-beta-D-ribosylamine <=> ADP + H+ + phosphate + N1-(5-Phospho-D-ribosyl)glycinamide  (cytosol)
   Genes: (GART) or (GART)

3. phosphoribosylglycinamide formyltransferase (GARFT), EC 2.1.2.2
   10-Formyltetrahydrofolate + N1-(5-Phospho-D-ribosyl)glycinamide <=> H+ + 5,6,7,8-Tetrahydrofolate + N2-Formyl-N1-(5-phospho-D-ribosyl)glycinamide  (cytosol)
   Genes: (GART) or (GART)
   Evidence: PMID 12450384, 2183217, 9328467, 9473452

4. phosphoribosylformylglycinamidine synthase (PRFGS), EC 6.3.5.3
   H2O + ATP(4-) + L-glutamine + N2-Formyl-N1-(5-phospho-D-ribosyl)glycinamide => ADP + H+ + phosphate + L-glutamate(1-) + 2-(Formamido)-N1-(5-phospho-D-ribosyl)acetamidine  (cytosol)
   Genes: PFAS

5. 2-(Formamido)-N1-(5-phosphoribosyl)acetamidine cyclo-ligase (ADP-forming) Purine metabolism EC:6.3.3.1 (r0666)
   ATP(4-) + 2-(Formamido)-N1-(5-phospho-D-ribosyl)acetamidine <=> ADP + 2 H+ + phosphate + 5-amino-1-(5-phospho-D-ribosyl)imidazole  (cytosol)
   Genes: (OGDH) or (OGDHL)
   Evidence: PMID 4084560

6. phosphoribosylaminoimidazole carboxylase (AIRCr), EC 4.1.1.21
   CO2 + 5-amino-1-(5-phospho-D-ribosyl)imidazole <=> H+ + 5-amino-1-(5-phospho-D-ribosyl)imidazole-4-carboxylate  (cytosol)
   Genes: PAICS

7. phosphoribosylaminoimidazolesuccinocarboxamide synthase (PRASCS)
   ATP(4-) + L-aspartate(1-) + 5-amino-1-(5-phospho-D-ribosyl)imidazole-4-carboxylate <=> ADP + H+ + phosphate + (S)-2-[5-Amino-1-(5-phospho-D-ribosyl)imidazole-4-carboxamido]succinate  (cytosol)
   Genes: PAICS

8. adenylosuccinate lyase (ADSL2), EC 4.3.2.2
   (S)-2-[5-Amino-1-(5-phospho-D-ribosyl)imidazole-4-carboxamido]succinate => Fumarate + 5-Amino-1-(5-Phospho-D-ribosyl)imidazole-4-carboxamide  (cytosol)
   Genes: (ADSL) or (ADSL)
   Evidence: PMID 1302001, 2004782

9. phosphoribosylaminoimidazolecarboxamide formyltransferase (AICART), EC 2.1.2.3
   10-Formyltetrahydrofolate + 5-Amino-1-(5-Phospho-D-ribosyl)imidazole-4-carboxamide <=> 5-Formamido-1-(5-phospho-D-ribosyl)imidazole-4-carboxamide + 5,6,7,8-Tetrahydrofolate  (cytosol)
   Genes: ATIC
   Evidence: PMID 11948179, 14966129, 9378707

10. IMP cyclohydrolase (IMPC), EC 3.5.4.10
   H2O + IMP <=> 5-Formamido-1-(5-phospho-D-ribosyl)imidazole-4-carboxamide  (cytosol)
   Genes: ATIC
   Evidence: PMID 11948179, 14966129, 9378707

11. adenosine kinase (ADNK3)
   Adenosine + GTP => H+ + AMP + GDP  (cytosol)
   Evidence: PMID 16816105, 17403938

12. adenosine kinase (ADNK4)
   Adenosine + dGTP => H+ + AMP + dGDP  (cytosol)
   Evidence: PMID 16816105, 17403938

13. insosine kinase (INSK), EC 2.7.1.73
   ATP(4-) + Inosine => ADP + H+ + IMP  (cytosol)